Flavobacterium_sp._MED217_SEED_model (yw595/SEED): Biotin metabolism
Organism: Leeuwenhoekiella blandensis MED217
4 reactions and 4 genes.
The model file names no subsystems; reactions are grouped by the subsystem or pathway that their identifiers have in BiGG, VMH, KEGG or MetaCyc, so a group may be only a fragment of its pathway.

reaction | equation | compartment | EC | gene rule | PMID
6-Carboxyhexanoyl-CoA:L-alanine C-carboxyhexanoyltransferase | L-Alanine + H+ + Pimeloyl-CoA → CoA + CO2 + 8-Amino-7-oxononanoate | cytosol | 2.3.1.47 | peg.145 | -
S-Adenosyl-L-methionine:8-amino-7-oxononanoate aminotransferase | S-Adenosyl-L-methionine + 8-Amino-7-oxononanoate ⇌ 7-8-Diaminononanoate + S-Adenosyl-4-methylthio-2-oxobutanoate | cytosol | 2.6.1.62 | peg.148 | -
7,8-Diaminononanoate:carbon-dioxide cyclo-ligase | ATP + CO2 + 7-8-Diaminononanoate → ADP + Phosphate + 3 H+ + Dethiobiotin | cytosol | 6.3.3.3 | peg.146 | -
Biotin:CoA ligase (AMP-forming) | PPi + Biotinyl-5-AMP → ATP + H+ + BIOT | cytosol | 6.2.1.11 | peg.746 | -